Cholesterol metabolism in Streptococcus australis ERR2221360
Subsystem of AGORA2 Streptococcus australis ERR2221360, a genome-scale metabolic model of Streptococcus australis ERR2221360, version 2.01. It holds 3 reactions and 2 genes.

- Dimethylallyl diphosphate + Isopentenyl diphosphate → Geranyl diphosphate + Diphosphate in the cytosol. Dimethylallyltranstransferase (EC 2.5.1.1), encoded by unknown genes and ERR2221360.contigs.RAST.CDS.1374.
- Geranyl diphosphate + Isopentenyl diphosphate → Farnesyl diphosphate + Diphosphate in the cytosol. Geranyltranstransferase (EC 2.5.1.10), encoded by ERR2221360.contigs.RAST.CDS.1374 and unknown genes.
- Farnesyl diphosphate + Isopentenyl diphosphate → Diphosphate + trans,trans,cis-Geranylgeranyl diphosphate in the cytosol. Farnesyltranstransferase (Trans, Trans, Cis-Geranylgeranyl Diphosphate-Generating) (EC 2.5.1.-), encoded by ERR2221360.contigs.RAST.CDS.660.